Path2Models BMID000000140333: Aflatoxin biosynthesis
Organism: Phycisphaera mikurensis (strain NBRC 102666 / KCTC 22515 / FYK2301M01)
1 reaction and 4 genes.
The model assigns no subsystems; reactions are grouped by the KEGG pathway of their KEGG reaction, so a group may be only a fragment of its pathway. Arrows are two-way because the pipeline did not curate directions.

- H(+) + malonyl-CoA(5-) + ADP + phosphate <-> acetyl-CoA(4-) + ATP + bicarbonate in the intracellular. Acetyl-CoA:carbon-dioxide ligase (ADP-forming) (EC 6.4.1.2), encoded by PSMK_05800 or PSMK_10710 or PSMK_21030 or PSMK_21040.